v1 (niazchebuet/mazie_CH): Glycolysis / Gluconeogenesis (part 1 of 4)
Organism: Zea mays
70 reactions and 148 genes.
The model file names no subsystems; reactions are grouped by the subsystem or pathway that their identifiers have in BiGG, VMH, KEGG or MetaCyc, so a group may be only a fragment of its pathway.

1. Acetate CoA ligase (AMP-forming)
   ATP + CoA + Acet -> Diphosphate + AMP + Acetyl-CoA  ( Bundle sheath plastid)
   Genes: LOC100281089 [GRMZM2G152417] or LOC100285971 [GRMZM2G472376] or LOC100281089 [GRMZM2G152417] or LOC100279194 [GRMZM2G162663] or LOC100281089 [GRMZM2G152417] or LOC103646525 [GRMZM2G157269] or LOC100281089 [GRMZM2G152417] or LOC100191849 [GRMZM2G013783] or LOC100281089 [GRMZM2G152417] or LOC100194266 [GRMZM2G062357] or LOC100285971 [GRMZM2G472376] or LOC100279194 [GRMZM2G162663] or LOC100285971 [GRMZM2G472376] or LOC103646525 [GRMZM2G157269] or LOC100285971 [GRMZM2G472376] or LOC100191849 [GRMZM2G013783] or LOC100285971 [GRMZM2G472376] or LOC100194266 [GRMZM2G062357] or LOC100279194 [GRMZM2G162663] or LOC103646525 [GRMZM2G157269] or LOC100279194 [GRMZM2G162663] or LOC100191849 [GRMZM2G013783] or LOC100279194 [GRMZM2G162663] or LOC100194266 [GRMZM2G062357] or LOC103646525 [GRMZM2G157269] or LOC100191849 [GRMZM2G013783] or LOC103646525 [GRMZM2G157269] or LOC100194266 [GRMZM2G062357] or LOC100191849 [GRMZM2G013783] or LOC100194266 [GRMZM2G062357]

2. acetyl-CoA enzyme N6-(dihydrolipoyl)lysine S-acetyltransferase
   Acetyl-CoA + Enzyme N6-(Dihydrolipoyl)Lysine <-> CoA + [Dihydrolipoyllysine-Residue Acetyltransferase] S-Acetyldihydrolipoyllysine  ( Bundle sheath plastid)
   Genes: LOC100274483 [GRMZM2G036534] or LOC100192900 [GRMZM2G165176]

3. Acetate CoA ligase (AMP-forming)
   ATP + CoA + Acet -> AMP + Diphosphate + Acetyl-CoA  ( Bundle Sheath Peroxisome)
   Genes: LOC100281089 [GRMZM2G152417] or LOC100285971 [GRMZM2G472376] or LOC100281089 [GRMZM2G152417] or LOC100279194 [GRMZM2G162663] or LOC100281089 [GRMZM2G152417] or LOC103646525 [GRMZM2G157269] or LOC100281089 [GRMZM2G152417] or LOC100191849 [GRMZM2G013783] or LOC100281089 [GRMZM2G152417] or LOC100194266 [GRMZM2G062357] or LOC100285971 [GRMZM2G472376] or LOC100279194 [GRMZM2G162663] or LOC100285971 [GRMZM2G472376] or LOC103646525 [GRMZM2G157269] or LOC100285971 [GRMZM2G472376] or LOC100191849 [GRMZM2G013783] or LOC100285971 [GRMZM2G472376] or LOC100194266 [GRMZM2G062357] or LOC100279194 [GRMZM2G162663] or LOC103646525 [GRMZM2G157269] or LOC100279194 [GRMZM2G162663] or LOC100191849 [GRMZM2G013783] or LOC100279194 [GRMZM2G162663] or LOC100194266 [GRMZM2G062357] or LOC103646525 [GRMZM2G157269] or LOC100191849 [GRMZM2G013783] or LOC103646525 [GRMZM2G157269] or LOC100194266 [GRMZM2G062357] or LOC100191849 [GRMZM2G013783] or LOC100194266 [GRMZM2G062357]

4. Acetate CoA ligase (AMP-forming)
   CoA + ATP + Acet -> Acetyl-CoA + Diphosphate + AMP  ( Mesophyll plastid)
   Genes: LOC100281089 [GRMZM2G152417] or LOC100285971 [GRMZM2G472376] or LOC100281089 [GRMZM2G152417] or LOC100279194 [GRMZM2G162663] or LOC100281089 [GRMZM2G152417] or LOC103646525 [GRMZM2G157269] or LOC100281089 [GRMZM2G152417] or LOC100191849 [GRMZM2G013783] or LOC100281089 [GRMZM2G152417] or LOC100194266 [GRMZM2G062357] or LOC100285971 [GRMZM2G472376] or LOC100279194 [GRMZM2G162663] or LOC100285971 [GRMZM2G472376] or LOC103646525 [GRMZM2G157269] or LOC100285971 [GRMZM2G472376] or LOC100191849 [GRMZM2G013783] or LOC100285971 [GRMZM2G472376] or LOC100194266 [GRMZM2G062357] or LOC100279194 [GRMZM2G162663] or LOC103646525 [GRMZM2G157269] or LOC100279194 [GRMZM2G162663] or LOC100191849 [GRMZM2G013783] or LOC100279194 [GRMZM2G162663] or LOC100194266 [GRMZM2G062357] or LOC103646525 [GRMZM2G157269] or LOC100191849 [GRMZM2G013783] or LOC103646525 [GRMZM2G157269] or LOC100194266 [GRMZM2G062357] or LOC100191849 [GRMZM2G013783] or LOC100194266 [GRMZM2G062357]

5. acetyl-CoA enzyme N6-(dihydrolipoyl)lysine S-acetyltransferase
   Acetyl-CoA + Enzyme N6-(Dihydrolipoyl)Lysine <-> CoA + [Dihydrolipoyllysine-Residue Acetyltransferase] S-Acetyldihydrolipoyllysine  ( Mesophyll plastid)
   Genes: LOC100274483 [GRMZM2G036534] or LOC100192900 [GRMZM2G165176]

6. ATP oxaloacetate carboxy-lyase (transphosphorylating phosphoenolpyruvate-forming)
   ATP + Oxalacetic_Acid -> ADP + CO2 + Phospho-Enol-Pyruvate  ( Mesophyll cytosol)
   Genes: GRMZM2G013900 or LOC103642005 [GRMZM2G128074] or LOC100279748 [GRMZM5G870932] or LOC103642005 [GRMZM2G128074] or LOC103635217 [GRMZM2G384871] or LOC103642005 [GRMZM2G128074] or LOC103655896 [GRMZM2G073219] or LOC103642005 [GRMZM2G128074] or LOC103656025 [GRMZM2G580389] or LOC103642005 [GRMZM2G128074] or GRMZM2G051958 or LOC103642005 [GRMZM2G128074] or LOC103640078 [GRMZM2G408875] or LOC103642005 [GRMZM2G128074] or LOC541622 [GRMZM2G001696] or LOC100279748 [GRMZM5G870932] or LOC103635217 [GRMZM2G384871] or LOC100279748 [GRMZM5G870932] or LOC103655896 [GRMZM2G073219] or LOC100279748 [GRMZM5G870932] or LOC103656025 [GRMZM2G580389] or LOC100279748 [GRMZM5G870932] or GRMZM2G051958 or LOC100279748 [GRMZM5G870932] or LOC103640078 [GRMZM2G408875] or LOC100279748 [GRMZM5G870932] or LOC541622 [GRMZM2G001696] or LOC103635217 [GRMZM2G384871] or LOC103655896 [GRMZM2G073219] or LOC103635217 [GRMZM2G384871] or LOC103656025 [GRMZM2G580389] or LOC103635217 [GRMZM2G384871] or GRMZM2G051958 or LOC103635217 [GRMZM2G384871] or LOC103640078 [GRMZM2G408875] or LOC103635217 [GRMZM2G384871] or LOC541622 [GRMZM2G001696] or LOC103655896 [GRMZM2G073219] or LOC103656025 [GRMZM2G580389] or LOC103655896 [GRMZM2G073219] or GRMZM2G051958 or LOC103655896 [GRMZM2G073219] or LOC103640078 [GRMZM2G408875] or LOC103655896 [GRMZM2G073219] or LOC541622 [GRMZM2G001696] or LOC103656025 [GRMZM2G580389] or GRMZM2G051958 or LOC103656025 [GRMZM2G580389] or LOC103640078 [GRMZM2G408875] or LOC103656025 [GRMZM2G580389] or LOC541622 [GRMZM2G001696] or GRMZM2G051958 or LOC103640078 [GRMZM2G408875] or GRMZM2G051958 or LOC541622 [GRMZM2G001696] or LOC103640078 [GRMZM2G408875] or LOC541622 [GRMZM2G001696]

7. ATP pyruvate 2-O-phosphotransferase
   ADP + Phospho-Enol-Pyruvate -> ATP + Pyruvate  ( Mesophyll cytosol)
   Genes: LOC606466 [GRMZM2G152686] or LOC542177 [GRMZM2G003883] or LOC100282820 [GRMZM2G004534] or LOC100283899 [GRMZM2G008714] or LOC100283452 [GRMZM2G150098] or LOC100282820 [umc2053] or pyk3 or LOC100193244 [GRMZM2G066290] or LOC100191365 [GRMZM2G124593] or LOC100191614 [GRMZM2G119175] or GRMZM2G309363 or LOC100273990 [GRMZM2G033526] or LOC100272951 [GRMZM2G177947] or LOC103644177 [GRMZM2G078200]

8. (S)-Lactate NAD+ oxidoreductase
   Pyruvate + H+ + NADH -> NAD + (S)-Lactate  ( Mesophyll cytosol)
   Genes: LOC100193279 [GRMZM2G173192]

9. 2-phospho-D-glycerate hydro-lyase (phosphoenolpyruvate-forming)
   2-Pg <-> H2O + Phospho-Enol-Pyruvate  ( Mesophyll cytosol)
   Genes: LOC542316 [GRMZM2G048371]

10. 2-phospho-D-glycerate hydro-lyase (phosphoenolpyruvate-forming)
   2-Pg <-> H2O + Phospho-Enol-Pyruvate  ( Bundle sheath cytosol)
   Genes: LOC542316 [GRMZM2G048371]

11. ATP pyruvate 2-O-phosphotransferase
   ADP + Phospho-Enol-Pyruvate -> ATP + Pyruvate  ( Bundle sheath cytosol)
   Genes: LOC606466 [GRMZM2G152686] or LOC542177 [GRMZM2G003883] or LOC100282820 [GRMZM2G004534] or LOC100283899 [GRMZM2G008714] or LOC100283452 [GRMZM2G150098] or LOC100282820 [umc2053] or pyk3 or LOC100193244 [GRMZM2G066290] or LOC100191365 [GRMZM2G124593] or LOC100191614 [GRMZM2G119175] or GRMZM2G309363 or LOC100273990 [GRMZM2G033526] or LOC100272951 [GRMZM2G177947] or LOC103644177 [GRMZM2G078200]

12. (S)-Lactate NAD+ oxidoreductase
   Pyruvate + H+ + NADH -> NAD + (S)-Lactate  ( Bundle sheath cytosol)
   Genes: LOC100193279 [GRMZM2G173192]

13. 2-phospho-D-glycerate hydro-lyase (phosphoenolpyruvate-forming)
   2-Pg <-> H2O + Phospho-Enol-Pyruvate  ( Bundle sheath plastid)
   Genes: LOC542316 [GRMZM2G048371]

14. ATP pyruvate 2-O-phosphotransferase
   ADP + Phospho-Enol-Pyruvate -> ATP + Pyruvate  ( Bundle sheath plastid)
   Genes: LOC606466 [GRMZM2G152686] or LOC542177 [GRMZM2G003883] or LOC100282820 [GRMZM2G004534] or LOC100283899 [GRMZM2G008714] or LOC100283452 [GRMZM2G150098] or LOC100282820 [umc2053] or pyk3 or LOC100193244 [GRMZM2G066290] or LOC100191365 [GRMZM2G124593] or LOC100191614 [GRMZM2G119175] or GRMZM2G309363 or LOC100273990 [GRMZM2G033526] or LOC100272951 [GRMZM2G177947] or LOC103644177 [GRMZM2G078200]

15. pyruvate thiamin diphosphate acetaldehydetransferase (decarboxylating)
   Pyruvate + Thiamin Diphosphate -> CO2 + 2-(Alpha-Hydroxyethyl)Thiamine Diphosphate  ( Bundle sheath plastid)
   Genes: LOC100272834 [GRMZM2G033894] or LOC732791 [GRMZM2G361693] or LOC100272834 [GRMZM2G033894] or LOC100282233 [GRMZM2G127546] or LOC100272834 [GRMZM2G033894] or LOC100284103 [GRMZM2G088565] or LOC100272834 [GRMZM2G033894] or LOC542483 [GRMZM2G097226] or LOC100272834 [GRMZM2G033894] or AC197705.4_FG001 or LOC100272834 [GRMZM2G033894] or LOC103634444 [GRMZM2G434792] or LOC732791 [GRMZM2G361693] or LOC100282233 [GRMZM2G127546] or LOC732791 [GRMZM2G361693] or LOC100284103 [GRMZM2G088565] or LOC732791 [GRMZM2G361693] or LOC542483 [GRMZM2G097226] or LOC732791 [GRMZM2G361693] or AC197705.4_FG001 or LOC732791 [GRMZM2G361693] or LOC103634444 [GRMZM2G434792] or LOC100282233 [GRMZM2G127546] or LOC100284103 [GRMZM2G088565] or LOC100282233 [GRMZM2G127546] or LOC542483 [GRMZM2G097226] or LOC100282233 [GRMZM2G127546] or AC197705.4_FG001 or LOC100282233 [GRMZM2G127546] or LOC103634444 [GRMZM2G434792] or LOC100284103 [GRMZM2G088565] or LOC542483 [GRMZM2G097226] or LOC100284103 [GRMZM2G088565] or AC197705.4_FG001 or LOC100284103 [GRMZM2G088565] or LOC103634444 [GRMZM2G434792] or LOC542483 [GRMZM2G097226] or AC197705.4_FG001 or LOC542483 [GRMZM2G097226] or LOC103634444 [GRMZM2G434792] or AC197705.4_FG001 or LOC103634444 [GRMZM2G434792]

16. 2-(alpha-Hydroxyethyl)thiamine diphosphate:lipoamide
   2-(Alpha-Hydroxyethyl)Thiamine Diphosphate + Enzyme N6-(Lipoyl)Lysine -> Thiamin Diphosphate + [Dihydrolipoyllysine-Residue Acetyltransferase] S-Acetyldihydrolipoyllysine  ( Bundle sheath plastid)
   Genes: LOC100272834 [GRMZM2G033894] or LOC732791 [GRMZM2G361693] or LOC100272834 [GRMZM2G033894] or LOC100282233 [GRMZM2G127546] or LOC100272834 [GRMZM2G033894] or LOC100284103 [GRMZM2G088565] or LOC732791 [GRMZM2G361693] or LOC100282233 [GRMZM2G127546] or LOC732791 [GRMZM2G361693] or LOC100284103 [GRMZM2G088565] or LOC100282233 [GRMZM2G127546] or LOC100284103 [GRMZM2G088565]

17. 2-phospho-D-glycerate hydro-lyase (phosphoenolpyruvate-forming)
   2-Pg <-> H2O + Phospho-Enol-Pyruvate  ( Mesophyll plastid)
   Genes: LOC542316 [GRMZM2G048371]

18. ATP pyruvate 2-O-phosphotransferase
   ADP + Phospho-Enol-Pyruvate -> ATP + Pyruvate  ( Mesophyll plastid)
   Genes: LOC606466 [GRMZM2G152686] or LOC542177 [GRMZM2G003883] or LOC100282820 [GRMZM2G004534] or LOC100283899 [GRMZM2G008714] or LOC100283452 [GRMZM2G150098] or LOC100282820 [umc2053] or pyk3 or LOC100193244 [GRMZM2G066290] or LOC100191365 [GRMZM2G124593] or LOC100191614 [GRMZM2G119175] or GRMZM2G309363 or LOC100273990 [GRMZM2G033526] or LOC100272951 [GRMZM2G177947] or LOC103644177 [GRMZM2G078200]

19. pyruvate thiamin diphosphate acetaldehydetransferase (decarboxylating)
   Pyruvate + Thiamin Diphosphate -> CO2 + 2-(Alpha-Hydroxyethyl)Thiamine Diphosphate  ( Mesophyll plastid)
   Genes: LOC100272834 [GRMZM2G033894] or LOC732791 [GRMZM2G361693] or LOC100272834 [GRMZM2G033894] or LOC100282233 [GRMZM2G127546] or LOC100272834 [GRMZM2G033894] or LOC100284103 [GRMZM2G088565] or LOC100272834 [GRMZM2G033894] or LOC542483 [GRMZM2G097226] or LOC100272834 [GRMZM2G033894] or AC197705.4_FG001 or LOC100272834 [GRMZM2G033894] or LOC103634444 [GRMZM2G434792] or LOC732791 [GRMZM2G361693] or LOC100282233 [GRMZM2G127546] or LOC732791 [GRMZM2G361693] or LOC100284103 [GRMZM2G088565] or LOC732791 [GRMZM2G361693] or LOC542483 [GRMZM2G097226] or LOC732791 [GRMZM2G361693] or AC197705.4_FG001 or LOC732791 [GRMZM2G361693] or LOC103634444 [GRMZM2G434792] or LOC100282233 [GRMZM2G127546] or LOC100284103 [GRMZM2G088565] or LOC100282233 [GRMZM2G127546] or LOC542483 [GRMZM2G097226] or LOC100282233 [GRMZM2G127546] or AC197705.4_FG001 or LOC100282233 [GRMZM2G127546] or LOC103634444 [GRMZM2G434792] or LOC100284103 [GRMZM2G088565] or LOC542483 [GRMZM2G097226] or LOC100284103 [GRMZM2G088565] or AC197705.4_FG001 or LOC100284103 [GRMZM2G088565] or LOC103634444 [GRMZM2G434792] or LOC542483 [GRMZM2G097226] or AC197705.4_FG001 or LOC542483 [GRMZM2G097226] or LOC103634444 [GRMZM2G434792] or AC197705.4_FG001 or LOC103634444 [GRMZM2G434792]

20. 2-(alpha-Hydroxyethyl)thiamine diphosphate:lipoamide
   2-(Alpha-Hydroxyethyl)Thiamine Diphosphate + Enzyme N6-(Lipoyl)Lysine -> Thiamin Diphosphate + [Dihydrolipoyllysine-Residue Acetyltransferase] S-Acetyldihydrolipoyllysine  ( Mesophyll plastid)
   Genes: LOC100272834 [GRMZM2G033894] or LOC732791 [GRMZM2G361693] or LOC100272834 [GRMZM2G033894] or LOC100282233 [GRMZM2G127546] or LOC100272834 [GRMZM2G033894] or LOC100284103 [GRMZM2G088565] or LOC732791 [GRMZM2G361693] or LOC100282233 [GRMZM2G127546] or LOC732791 [GRMZM2G361693] or LOC100284103 [GRMZM2G088565] or LOC100282233 [GRMZM2G127546] or LOC100284103 [GRMZM2G088565]

21. (S)-Lactate NAD+ oxidoreductase
   H+ + NADH + Pyruvate -> NAD + (S)-Lactate  ( Bundle sheath mitochondria)
   Genes: LOC100193279 [GRMZM2G173192]

22. (S)-Lactate NAD+ oxidoreductase
   H+ + NADH + Pyruvate -> NAD + (S)-Lactate  ( Bundle Sheath Peroxisome)
   Genes: LOC100193279 [GRMZM2G173192]

23. (S)-Lactate NAD+ oxidoreductase
   H+ + NADH + Pyruvate -> NAD + (S)-Lactate  ( Mesophyll mitochondria)
   Genes: LOC100193279 [GRMZM2G173192]

24. Acetaldehyde NAD+ oxidoreductase
   H2O + NAD + Acetald -> H+ + NADH + Acet  ( Bundle sheath mitochondria)
   Genes: rf2 or LOC542567 [aldh2]

25. Acetaldehyde NAD+ oxidoreductase
   H2O + NAD + Acetald -> H+ + NADH + Acet  ( Mesophyll mitochondria)
   Genes: rf2 or LOC542567 [aldh2]

26. ethanol NAD+ oxidoreductase
   H+ + NADH + Acetald -> NAD + Ethanol  ( Bundle sheath cytosol)
   Genes: LOC100194367 [GRMZM2G070279] or LOC100284821 [GRMZM2G002304] or LOC100194367 [GRMZM2G070279] or GRMZM2G344911 or LOC100194367 [GRMZM2G070279] or GRMZM2G445384 or LOC100194367 [GRMZM2G070279] or LOC100284583 [GRMZM2G018251] or LOC100194367 [GRMZM2G070279] or GRMZM2G316789 or LOC100194367 [GRMZM2G070279] or LOC103653744 [GRMZM2G374313] or LOC100194367 [GRMZM2G070279] or LOC100281855 [GRMZM2G097981] or LOC100194367 [GRMZM2G070279] or LOC103655008 [GRMZM2G000586] or LOC100194367 [GRMZM2G070279] or LOC103650303 [GRMZM2G403313] or LOC100194367 [GRMZM2G070279] or LOC100273624 [GRMZM2G152258] or LOC100194367 [GRMZM2G070279] or GRMZM2G358051 or LOC100194367 [GRMZM2G070279] or LOC100383092 [GRMZM2G135277] or LOC100194367 [GRMZM2G070279] or GRMZM2G118183 or LOC100194367 [GRMZM2G070279] or GRMZM2G416110 or LOC100194367 [GRMZM2G070279] or LOC100273168 [GRMZM2G099696] or LOC100194367 [GRMZM2G070279] or LOC100272980 [GRMZM5G853065] or LOC100194367 [GRMZM2G070279] or LOC100272980 [GRMZM2G141256] or LOC100194367 [GRMZM2G070279] or LOC100384630 [GRMZM2G053958] or LOC100194367 [GRMZM2G070279] or LOC100274506 [GRMZM2G043602] or LOC100194367 [GRMZM2G070279] or LOC103646607 [GRMZM2G351023] or LOC100284821 [GRMZM2G002304] or GRMZM2G344911 or LOC100284821 [GRMZM2G002304] or GRMZM2G445384 or LOC100284821 [GRMZM2G002304] or LOC100284583 [GRMZM2G018251] or LOC100284821 [GRMZM2G002304] or GRMZM2G316789 or LOC100284821 [GRMZM2G002304] or LOC103653744 [GRMZM2G374313] or LOC100284821 [GRMZM2G002304] or LOC100281855 [GRMZM2G097981] or LOC100284821 [GRMZM2G002304] or LOC103655008 [GRMZM2G000586] or LOC100284821 [GRMZM2G002304] or LOC103650303 [GRMZM2G403313] or LOC100284821 [GRMZM2G002304] or LOC100273624 [GRMZM2G152258] or LOC100284821 [GRMZM2G002304] or GRMZM2G358051 or LOC100284821 [GRMZM2G002304] or LOC100383092 [GRMZM2G135277] or LOC100284821 [GRMZM2G002304] or GRMZM2G118183 or LOC100284821 [GRMZM2G002304] or GRMZM2G416110 or LOC100284821 [GRMZM2G002304] or LOC100273168 [GRMZM2G099696] or LOC100284821 [GRMZM2G002304] or LOC100272980 [GRMZM5G853065] or LOC100284821 [GRMZM2G002304] or LOC100272980 [GRMZM2G141256] or LOC100284821 [GRMZM2G002304] or LOC100384630 [GRMZM2G053958] or LOC100284821 [GRMZM2G002304] or LOC100274506 [GRMZM2G043602] or LOC100284821 [GRMZM2G002304] or LOC103646607 [GRMZM2G351023] or GRMZM2G344911 or GRMZM2G445384 or GRMZM2G344911 or LOC100284583 [GRMZM2G018251] or GRMZM2G344911 or GRMZM2G316789 or GRMZM2G344911 or LOC103653744 [GRMZM2G374313] or GRMZM2G344911 or LOC100281855 [GRMZM2G097981] or GRMZM2G344911 or LOC103655008 [GRMZM2G000586] or GRMZM2G344911 or LOC103650303 [GRMZM2G403313] or GRMZM2G344911 or LOC100273624 [GRMZM2G152258] or GRMZM2G344911 or GRMZM2G358051 or GRMZM2G344911 or LOC100383092 [GRMZM2G135277] or GRMZM2G344911 or GRMZM2G118183 or GRMZM2G344911 or GRMZM2G416110 or GRMZM2G344911 or LOC100273168 [GRMZM2G099696] or GRMZM2G344911 or LOC100272980 [GRMZM5G853065] or GRMZM2G344911 or LOC100272980 [GRMZM2G141256] or GRMZM2G344911 or LOC100384630 [GRMZM2G053958] or GRMZM2G344911 or LOC100274506 [GRMZM2G043602] or GRMZM2G344911 or LOC103646607 [GRMZM2G351023] or GRMZM2G445384 or LOC100284583 [GRMZM2G018251] or GRMZM2G445384 or GRMZM2G316789 or GRMZM2G445384 or LOC103653744 [GRMZM2G374313] or GRMZM2G445384 or LOC100281855 [GRMZM2G097981] or GRMZM2G445384 or LOC103655008 [GRMZM2G000586] or GRMZM2G445384 or LOC103650303 [GRMZM2G403313] or GRMZM2G445384 or LOC100273624 [GRMZM2G152258] or GRMZM2G445384 or GRMZM2G358051 or GRMZM2G445384 or LOC100383092 [GRMZM2G135277] or GRMZM2G445384 or GRMZM2G118183 or GRMZM2G445384 or GRMZM2G416110 or GRMZM2G445384 or LOC100273168 [GRMZM2G099696] or GRMZM2G445384 or LOC100272980 [GRMZM5G853065] or GRMZM2G445384 or LOC100272980 [GRMZM2G141256] or GRMZM2G445384 or LOC100384630 [GRMZM2G053958] or GRMZM2G445384 or LOC100274506 [GRMZM2G043602] or GRMZM2G445384 or LOC103646607 [GRMZM2G351023] or LOC100284583 [GRMZM2G018251] or GRMZM2G316789 or LOC100284583 [GRMZM2G018251] or LOC103653744 [GRMZM2G374313] or LOC100284583 [GRMZM2G018251] or LOC100281855 [GRMZM2G097981] or LOC100284583 [GRMZM2G018251] or LOC103655008 [GRMZM2G000586] or LOC100284583 [GRMZM2G018251] or LOC103650303 [GRMZM2G403313] or LOC100284583 [GRMZM2G018251] or LOC100273624 [GRMZM2G152258] or LOC100284583 [GRMZM2G018251] or GRMZM2G358051 or LOC100284583 [GRMZM2G018251] or LOC100383092 [GRMZM2G135277] or LOC100284583 [GRMZM2G018251] or GRMZM2G118183 or LOC100284583 [GRMZM2G018251] or GRMZM2G416110 or LOC100284583 [GRMZM2G018251] or LOC100273168 [GRMZM2G099696] or LOC100284583 [GRMZM2G018251] or LOC100272980 [GRMZM5G853065] or LOC100284583 [GRMZM2G018251] or LOC100272980 [GRMZM2G141256] or LOC100284583 [GRMZM2G018251] or LOC100384630 [GRMZM2G053958] or LOC100284583 [GRMZM2G018251] or LOC100274506 [GRMZM2G043602] or LOC100284583 [GRMZM2G018251] or LOC103646607 [GRMZM2G351023] or GRMZM2G316789 or LOC103653744 [GRMZM2G374313] or GRMZM2G316789 or LOC100281855 [GRMZM2G097981] or GRMZM2G316789 or LOC103655008 [GRMZM2G000586] or GRMZM2G316789 or LOC103650303 [GRMZM2G403313] or GRMZM2G316789 or LOC100273624 [GRMZM2G152258] or GRMZM2G316789 or GRMZM2G358051 or GRMZM2G316789 or LOC100383092 [GRMZM2G135277] or GRMZM2G316789 or GRMZM2G118183 or GRMZM2G316789 or GRMZM2G416110 or GRMZM2G316789 or LOC100273168 [GRMZM2G099696] or GRMZM2G316789 or LOC100272980 [GRMZM5G853065] or GRMZM2G316789 or LOC100272980 [GRMZM2G141256] or GRMZM2G316789 or LOC100384630 [GRMZM2G053958] or GRMZM2G316789 or LOC100274506 [GRMZM2G043602] or GRMZM2G316789 or LOC103646607 [GRMZM2G351023] or LOC103653744 [GRMZM2G374313] or LOC100281855 [GRMZM2G097981] or LOC103653744 [GRMZM2G374313] or LOC103655008 [GRMZM2G000586] or LOC103653744 [GRMZM2G374313] or LOC103650303 [GRMZM2G403313] or LOC103653744 [GRMZM2G374313] or LOC100273624 [GRMZM2G152258] or LOC103653744 [GRMZM2G374313] or GRMZM2G358051 or LOC103653744 [GRMZM2G374313] or LOC100383092 [GRMZM2G135277] or LOC103653744 [GRMZM2G374313] or GRMZM2G118183 or LOC103653744 [GRMZM2G374313] or GRMZM2G416110 or LOC103653744 [GRMZM2G374313] or LOC100273168 [GRMZM2G099696] or LOC103653744 [GRMZM2G374313] or LOC100272980 [GRMZM5G853065] or LOC103653744 [GRMZM2G374313] or LOC100272980 [GRMZM2G141256] or LOC103653744 [GRMZM2G374313] or LOC100384630 [GRMZM2G053958] or LOC103653744 [GRMZM2G374313] or LOC100274506 [GRMZM2G043602] or LOC103653744 [GRMZM2G374313] or LOC103646607 [GRMZM2G351023] or LOC100281855 [GRMZM2G097981] or LOC103655008 [GRMZM2G000586] or LOC100281855 [GRMZM2G097981] or LOC103650303 [GRMZM2G403313] or LOC100281855 [GRMZM2G097981] or LOC100273624 [GRMZM2G152258] or LOC100281855 [GRMZM2G097981] or GRMZM2G358051 or LOC100281855 [GRMZM2G097981] or LOC100383092 [GRMZM2G135277] or LOC100281855 [GRMZM2G097981] or GRMZM2G118183 or LOC100281855 [GRMZM2G097981] or GRMZM2G416110 or LOC100281855 [GRMZM2G097981] or LOC100273168 [GRMZM2G099696] or LOC100281855 [GRMZM2G097981] or LOC100272980 [GRMZM5G853065] or LOC100281855 [GRMZM2G097981] or LOC100272980 [GRMZM2G141256] or LOC100281855 [GRMZM2G097981] or LOC100384630 [GRMZM2G053958] or LOC100281855 [GRMZM2G097981] or LOC100274506 [GRMZM2G043602] or LOC100281855 [GRMZM2G097981] or LOC103646607 [GRMZM2G351023] or LOC103655008 [GRMZM2G000586] or LOC103650303 [GRMZM2G403313] or LOC103655008 [GRMZM2G000586] or LOC100273624 [GRMZM2G152258] or LOC103655008 [GRMZM2G000586] or GRMZM2G358051 or LOC103655008 [GRMZM2G000586] or LOC100383092 [GRMZM2G135277] or LOC103655008 [GRMZM2G000586] or GRMZM2G118183 or LOC103655008 [GRMZM2G000586] or GRMZM2G416110 or LOC103655008 [GRMZM2G000586] or LOC100273168 [GRMZM2G099696] or LOC103655008 [GRMZM2G000586] or LOC100272980 [GRMZM5G853065] or LOC103655008 [GRMZM2G000586] or LOC100272980 [GRMZM2G141256] or LOC103655008 [GRMZM2G000586] or LOC100384630 [GRMZM2G053958] or LOC103655008 [GRMZM2G000586] or LOC100274506 [GRMZM2G043602] or LOC103655008 [GRMZM2G000586] or LOC103646607 [GRMZM2G351023] or LOC103650303 [GRMZM2G403313] or LOC100273624 [GRMZM2G152258] or LOC103650303 [GRMZM2G403313] or GRMZM2G358051 or LOC103650303 [GRMZM2G403313] or LOC100383092 [GRMZM2G135277] or LOC103650303 [GRMZM2G403313] or GRMZM2G118183 or LOC103650303 [GRMZM2G403313] or GRMZM2G416110 or LOC103650303 [GRMZM2G403313] or LOC100273168 [GRMZM2G099696] or LOC103650303 [GRMZM2G403313] or LOC100272980 [GRMZM5G853065] or LOC103650303 [GRMZM2G403313] or LOC100272980 [GRMZM2G141256] or LOC103650303 [GRMZM2G403313] or LOC100384630 [GRMZM2G053958] or LOC103650303 [GRMZM2G403313] or LOC100274506 [GRMZM2G043602] or LOC103650303 [GRMZM2G403313] or LOC103646607 [GRMZM2G351023] or LOC100273624 [GRMZM2G152258] or GRMZM2G358051 or LOC100273624 [GRMZM2G152258] or LOC100383092 [GRMZM2G135277] or LOC100273624 [GRMZM2G152258] or GRMZM2G118183 or LOC100273624 [GRMZM2G152258] or GRMZM2G416110 or LOC100273624 [GRMZM2G152258] or LOC100273168 [GRMZM2G099696] or LOC100273624 [GRMZM2G152258] or LOC100272980 [GRMZM5G853065] or LOC100273624 [GRMZM2G152258] or LOC100272980 [GRMZM2G141256] or LOC100273624 [GRMZM2G152258] or LOC100384630 [GRMZM2G053958] or LOC100273624 [GRMZM2G152258] or LOC100274506 [GRMZM2G043602] or LOC100273624 [GRMZM2G152258] or LOC103646607 [GRMZM2G351023] or GRMZM2G358051 or LOC100383092 [GRMZM2G135277] or GRMZM2G358051 or GRMZM2G118183 or GRMZM2G358051 or GRMZM2G416110 or GRMZM2G358051 or LOC100273168 [GRMZM2G099696] or GRMZM2G358051 or LOC100272980 [GRMZM5G853065] or GRMZM2G358051 or LOC100272980 [GRMZM2G141256] or GRMZM2G358051 or LOC100384630 [GRMZM2G053958] or GRMZM2G358051 or LOC100274506 [GRMZM2G043602] or GRMZM2G358051 or LOC103646607 [GRMZM2G351023] or LOC100383092 [GRMZM2G135277] or GRMZM2G118183 or LOC100383092 [GRMZM2G135277] or GRMZM2G416110 or LOC100383092 [GRMZM2G135277] or LOC100273168 [GRMZM2G099696] or LOC100383092 [GRMZM2G135277] or LOC100272980 [GRMZM5G853065] or LOC100383092 [GRMZM2G135277] or LOC100272980 [GRMZM2G141256] or LOC100383092 [GRMZM2G135277] or LOC100384630 [GRMZM2G053958] or LOC100383092 [GRMZM2G135277] or LOC100274506 [GRMZM2G043602] or LOC100383092 [GRMZM2G135277] or LOC103646607 [GRMZM2G351023] or GRMZM2G118183 or GRMZM2G416110 or GRMZM2G118183 or LOC100273168 [GRMZM2G099696] or GRMZM2G118183 or LOC100272980 [GRMZM5G853065] or GRMZM2G118183 or LOC100272980 [GRMZM2G141256] or GRMZM2G118183 or LOC100384630 [GRMZM2G053958] or GRMZM2G118183 or LOC100274506 [GRMZM2G043602] or GRMZM2G118183 or LOC103646607 [GRMZM2G351023] or GRMZM2G416110 or LOC100273168 [GRMZM2G099696] or GRMZM2G416110 or LOC100272980 [GRMZM5G853065] or GRMZM2G416110 or LOC100272980 [GRMZM2G141256] or GRMZM2G416110 or LOC100384630 [GRMZM2G053958] or GRMZM2G416110 or LOC100274506 [GRMZM2G043602] or GRMZM2G416110 or LOC103646607 [GRMZM2G351023] or LOC100273168 [GRMZM2G099696] or LOC100272980 [GRMZM5G853065] or LOC100273168 [GRMZM2G099696] or LOC100272980 [GRMZM2G141256] or LOC100273168 [GRMZM2G099696] or LOC100384630 [GRMZM2G053958] or LOC100273168 [GRMZM2G099696] or LOC100274506 [GRMZM2G043602] or LOC100273168 [GRMZM2G099696] or LOC103646607 [GRMZM2G351023] or LOC100272980 [GRMZM5G853065] or LOC100272980 [GRMZM2G141256] or LOC100272980 [GRMZM5G853065] or LOC100384630 [GRMZM2G053958] or LOC100272980 [GRMZM5G853065] or LOC100274506 [GRMZM2G043602] or LOC100272980 [GRMZM5G853065] or LOC103646607 [GRMZM2G351023] or LOC100272980 [GRMZM2G141256] or LOC100384630 [GRMZM2G053958] or LOC100272980 [GRMZM2G141256] or LOC100274506 [GRMZM2G043602] or LOC100272980 [GRMZM2G141256] or LOC103646607 [GRMZM2G351023] or LOC100384630 [GRMZM2G053958] or LOC100274506 [GRMZM2G043602] or LOC100384630 [GRMZM2G053958] or LOC103646607 [GRMZM2G351023] or LOC100274506 [GRMZM2G043602] or LOC103646607 [GRMZM2G351023]

27. ethanol NAD+ oxidoreductase
   NAD + Ethanol <-> H+ + NADH + Acetald  ( Bundle sheath plastid)
   Genes: LOC100194367 [GRMZM2G070279] or LOC100284821 [GRMZM2G002304] or LOC100194367 [GRMZM2G070279] or GRMZM2G344911 or LOC100194367 [GRMZM2G070279] or GRMZM2G445384 or LOC100194367 [GRMZM2G070279] or LOC100284583 [GRMZM2G018251] or LOC100194367 [GRMZM2G070279] or GRMZM2G316789 or LOC100194367 [GRMZM2G070279] or LOC103653744 [GRMZM2G374313] or LOC100194367 [GRMZM2G070279] or LOC100281855 [GRMZM2G097981] or LOC100194367 [GRMZM2G070279] or LOC103655008 [GRMZM2G000586] or LOC100194367 [GRMZM2G070279] or LOC103650303 [GRMZM2G403313] or LOC100194367 [GRMZM2G070279] or LOC100273624 [GRMZM2G152258] or LOC100194367 [GRMZM2G070279] or GRMZM2G358051 or LOC100194367 [GRMZM2G070279] or LOC100383092 [GRMZM2G135277] or LOC100194367 [GRMZM2G070279] or GRMZM2G118183 or LOC100194367 [GRMZM2G070279] or GRMZM2G416110 or LOC100194367 [GRMZM2G070279] or LOC100273168 [GRMZM2G099696] or LOC100194367 [GRMZM2G070279] or LOC100272980 [GRMZM5G853065] or LOC100194367 [GRMZM2G070279] or LOC100272980 [GRMZM2G141256] or LOC100194367 [GRMZM2G070279] or LOC100384630 [GRMZM2G053958] or LOC100194367 [GRMZM2G070279] or LOC100274506 [GRMZM2G043602] or LOC100194367 [GRMZM2G070279] or LOC103646607 [GRMZM2G351023] or LOC100284821 [GRMZM2G002304] or GRMZM2G344911 or LOC100284821 [GRMZM2G002304] or GRMZM2G445384 or LOC100284821 [GRMZM2G002304] or LOC100284583 [GRMZM2G018251] or LOC100284821 [GRMZM2G002304] or GRMZM2G316789 or LOC100284821 [GRMZM2G002304] or LOC103653744 [GRMZM2G374313] or LOC100284821 [GRMZM2G002304] or LOC100281855 [GRMZM2G097981] or LOC100284821 [GRMZM2G002304] or LOC103655008 [GRMZM2G000586] or LOC100284821 [GRMZM2G002304] or LOC103650303 [GRMZM2G403313] or LOC100284821 [GRMZM2G002304] or LOC100273624 [GRMZM2G152258] or LOC100284821 [GRMZM2G002304] or GRMZM2G358051 or LOC100284821 [GRMZM2G002304] or LOC100383092 [GRMZM2G135277] or LOC100284821 [GRMZM2G002304] or GRMZM2G118183 or LOC100284821 [GRMZM2G002304] or GRMZM2G416110 or LOC100284821 [GRMZM2G002304] or LOC100273168 [GRMZM2G099696] or LOC100284821 [GRMZM2G002304] or LOC100272980 [GRMZM5G853065] or LOC100284821 [GRMZM2G002304] or LOC100272980 [GRMZM2G141256] or LOC100284821 [GRMZM2G002304] or LOC100384630 [GRMZM2G053958] or LOC100284821 [GRMZM2G002304] or LOC100274506 [GRMZM2G043602] or LOC100284821 [GRMZM2G002304] or LOC103646607 [GRMZM2G351023] or GRMZM2G344911 or GRMZM2G445384 or GRMZM2G344911 or LOC100284583 [GRMZM2G018251] or GRMZM2G344911 or GRMZM2G316789 or GRMZM2G344911 or LOC103653744 [GRMZM2G374313] or GRMZM2G344911 or LOC100281855 [GRMZM2G097981] or GRMZM2G344911 or LOC103655008 [GRMZM2G000586] or GRMZM2G344911 or LOC103650303 [GRMZM2G403313] or GRMZM2G344911 or LOC100273624 [GRMZM2G152258] or GRMZM2G344911 or GRMZM2G358051 or GRMZM2G344911 or LOC100383092 [GRMZM2G135277] or GRMZM2G344911 or GRMZM2G118183 or GRMZM2G344911 or GRMZM2G416110 or GRMZM2G344911 or LOC100273168 [GRMZM2G099696] or GRMZM2G344911 or LOC100272980 [GRMZM5G853065] or GRMZM2G344911 or LOC100272980 [GRMZM2G141256] or GRMZM2G344911 or LOC100384630 [GRMZM2G053958] or GRMZM2G344911 or LOC100274506 [GRMZM2G043602] or GRMZM2G344911 or LOC103646607 [GRMZM2G351023] or GRMZM2G445384 or LOC100284583 [GRMZM2G018251] or GRMZM2G445384 or GRMZM2G316789 or GRMZM2G445384 or LOC103653744 [GRMZM2G374313] or GRMZM2G445384 or LOC100281855 [GRMZM2G097981] or GRMZM2G445384 or LOC103655008 [GRMZM2G000586] or GRMZM2G445384 or LOC103650303 [GRMZM2G403313] or GRMZM2G445384 or LOC100273624 [GRMZM2G152258] or GRMZM2G445384 or GRMZM2G358051 or GRMZM2G445384 or LOC100383092 [GRMZM2G135277] or GRMZM2G445384 or GRMZM2G118183 or GRMZM2G445384 or GRMZM2G416110 or GRMZM2G445384 or LOC100273168 [GRMZM2G099696] or GRMZM2G445384 or LOC100272980 [GRMZM5G853065] or GRMZM2G445384 or LOC100272980 [GRMZM2G141256] or GRMZM2G445384 or LOC100384630 [GRMZM2G053958] or GRMZM2G445384 or LOC100274506 [GRMZM2G043602] or GRMZM2G445384 or LOC103646607 [GRMZM2G351023] or LOC100284583 [GRMZM2G018251] or GRMZM2G316789 or LOC100284583 [GRMZM2G018251] or LOC103653744 [GRMZM2G374313] or LOC100284583 [GRMZM2G018251] or LOC100281855 [GRMZM2G097981] or LOC100284583 [GRMZM2G018251] or LOC103655008 [GRMZM2G000586] or LOC100284583 [GRMZM2G018251] or LOC103650303 [GRMZM2G403313] or LOC100284583 [GRMZM2G018251] or LOC100273624 [GRMZM2G152258] or LOC100284583 [GRMZM2G018251] or GRMZM2G358051 or LOC100284583 [GRMZM2G018251] or LOC100383092 [GRMZM2G135277] or LOC100284583 [GRMZM2G018251] or GRMZM2G118183 or LOC100284583 [GRMZM2G018251] or GRMZM2G416110 or LOC100284583 [GRMZM2G018251] or LOC100273168 [GRMZM2G099696] or LOC100284583 [GRMZM2G018251] or LOC100272980 [GRMZM5G853065] or LOC100284583 [GRMZM2G018251] or LOC100272980 [GRMZM2G141256] or LOC100284583 [GRMZM2G018251] or LOC100384630 [GRMZM2G053958] or LOC100284583 [GRMZM2G018251] or LOC100274506 [GRMZM2G043602] or LOC100284583 [GRMZM2G018251] or LOC103646607 [GRMZM2G351023] or GRMZM2G316789 or LOC103653744 [GRMZM2G374313] or GRMZM2G316789 or LOC100281855 [GRMZM2G097981] or GRMZM2G316789 or LOC103655008 [GRMZM2G000586] or GRMZM2G316789 or LOC103650303 [GRMZM2G403313] or GRMZM2G316789 or LOC100273624 [GRMZM2G152258] or GRMZM2G316789 or GRMZM2G358051 or GRMZM2G316789 or LOC100383092 [GRMZM2G135277] or GRMZM2G316789 or GRMZM2G118183 or GRMZM2G316789 or GRMZM2G416110 or GRMZM2G316789 or LOC100273168 [GRMZM2G099696] or GRMZM2G316789 or LOC100272980 [GRMZM5G853065] or GRMZM2G316789 or LOC100272980 [GRMZM2G141256] or GRMZM2G316789 or LOC100384630 [GRMZM2G053958] or GRMZM2G316789 or LOC100274506 [GRMZM2G043602] or GRMZM2G316789 or LOC103646607 [GRMZM2G351023] or LOC103653744 [GRMZM2G374313] or LOC100281855 [GRMZM2G097981] or LOC103653744 [GRMZM2G374313] or LOC103655008 [GRMZM2G000586] or LOC103653744 [GRMZM2G374313] or LOC103650303 [GRMZM2G403313] or LOC103653744 [GRMZM2G374313] or LOC100273624 [GRMZM2G152258] or LOC103653744 [GRMZM2G374313] or GRMZM2G358051 or LOC103653744 [GRMZM2G374313] or LOC100383092 [GRMZM2G135277] or LOC103653744 [GRMZM2G374313] or GRMZM2G118183 or LOC103653744 [GRMZM2G374313] or GRMZM2G416110 or LOC103653744 [GRMZM2G374313] or LOC100273168 [GRMZM2G099696] or LOC103653744 [GRMZM2G374313] or LOC100272980 [GRMZM5G853065] or LOC103653744 [GRMZM2G374313] or LOC100272980 [GRMZM2G141256] or LOC103653744 [GRMZM2G374313] or LOC100384630 [GRMZM2G053958] or LOC103653744 [GRMZM2G374313] or LOC100274506 [GRMZM2G043602] or LOC103653744 [GRMZM2G374313] or LOC103646607 [GRMZM2G351023] or LOC100281855 [GRMZM2G097981] or LOC103655008 [GRMZM2G000586] or LOC100281855 [GRMZM2G097981] or LOC103650303 [GRMZM2G403313] or LOC100281855 [GRMZM2G097981] or LOC100273624 [GRMZM2G152258] or LOC100281855 [GRMZM2G097981] or GRMZM2G358051 or LOC100281855 [GRMZM2G097981] or LOC100383092 [GRMZM2G135277] or LOC100281855 [GRMZM2G097981] or GRMZM2G118183 or LOC100281855 [GRMZM2G097981] or GRMZM2G416110 or LOC100281855 [GRMZM2G097981] or LOC100273168 [GRMZM2G099696] or LOC100281855 [GRMZM2G097981] or LOC100272980 [GRMZM5G853065] or LOC100281855 [GRMZM2G097981] or LOC100272980 [GRMZM2G141256] or LOC100281855 [GRMZM2G097981] or LOC100384630 [GRMZM2G053958] or LOC100281855 [GRMZM2G097981] or LOC100274506 [GRMZM2G043602] or LOC100281855 [GRMZM2G097981] or LOC103646607 [GRMZM2G351023] or LOC103655008 [GRMZM2G000586] or LOC103650303 [GRMZM2G403313] or LOC103655008 [GRMZM2G000586] or LOC100273624 [GRMZM2G152258] or LOC103655008 [GRMZM2G000586] or GRMZM2G358051 or LOC103655008 [GRMZM2G000586] or LOC100383092 [GRMZM2G135277] or LOC103655008 [GRMZM2G000586] or GRMZM2G118183 or LOC103655008 [GRMZM2G000586] or GRMZM2G416110 or LOC103655008 [GRMZM2G000586] or LOC100273168 [GRMZM2G099696] or LOC103655008 [GRMZM2G000586] or LOC100272980 [GRMZM5G853065] or LOC103655008 [GRMZM2G000586] or LOC100272980 [GRMZM2G141256] or LOC103655008 [GRMZM2G000586] or LOC100384630 [GRMZM2G053958] or LOC103655008 [GRMZM2G000586] or LOC100274506 [GRMZM2G043602] or LOC103655008 [GRMZM2G000586] or LOC103646607 [GRMZM2G351023] or LOC103650303 [GRMZM2G403313] or LOC100273624 [GRMZM2G152258] or LOC103650303 [GRMZM2G403313] or GRMZM2G358051 or LOC103650303 [GRMZM2G403313] or LOC100383092 [GRMZM2G135277] or LOC103650303 [GRMZM2G403313] or GRMZM2G118183 or LOC103650303 [GRMZM2G403313] or GRMZM2G416110 or LOC103650303 [GRMZM2G403313] or LOC100273168 [GRMZM2G099696] or LOC103650303 [GRMZM2G403313] or LOC100272980 [GRMZM5G853065] or LOC103650303 [GRMZM2G403313] or LOC100272980 [GRMZM2G141256] or LOC103650303 [GRMZM2G403313] or LOC100384630 [GRMZM2G053958] or LOC103650303 [GRMZM2G403313] or LOC100274506 [GRMZM2G043602] or LOC103650303 [GRMZM2G403313] or LOC103646607 [GRMZM2G351023] or LOC100273624 [GRMZM2G152258] or GRMZM2G358051 or LOC100273624 [GRMZM2G152258] or LOC100383092 [GRMZM2G135277] or LOC100273624 [GRMZM2G152258] or GRMZM2G118183 or LOC100273624 [GRMZM2G152258] or GRMZM2G416110 or LOC100273624 [GRMZM2G152258] or LOC100273168 [GRMZM2G099696] or LOC100273624 [GRMZM2G152258] or LOC100272980 [GRMZM5G853065] or LOC100273624 [GRMZM2G152258] or LOC100272980 [GRMZM2G141256] or LOC100273624 [GRMZM2G152258] or LOC100384630 [GRMZM2G053958] or LOC100273624 [GRMZM2G152258] or LOC100274506 [GRMZM2G043602] or LOC100273624 [GRMZM2G152258] or LOC103646607 [GRMZM2G351023] or GRMZM2G358051 or LOC100383092 [GRMZM2G135277] or GRMZM2G358051 or GRMZM2G118183 or GRMZM2G358051 or GRMZM2G416110 or GRMZM2G358051 or LOC100273168 [GRMZM2G099696] or GRMZM2G358051 or LOC100272980 [GRMZM5G853065] or GRMZM2G358051 or LOC100272980 [GRMZM2G141256] or GRMZM2G358051 or LOC100384630 [GRMZM2G053958] or GRMZM2G358051 or LOC100274506 [GRMZM2G043602] or GRMZM2G358051 or LOC103646607 [GRMZM2G351023] or LOC100383092 [GRMZM2G135277] or GRMZM2G118183 or LOC100383092 [GRMZM2G135277] or GRMZM2G416110 or LOC100383092 [GRMZM2G135277] or LOC100273168 [GRMZM2G099696] or LOC100383092 [GRMZM2G135277] or LOC100272980 [GRMZM5G853065] or LOC100383092 [GRMZM2G135277] or LOC100272980 [GRMZM2G141256] or LOC100383092 [GRMZM2G135277] or LOC100384630 [GRMZM2G053958] or LOC100383092 [GRMZM2G135277] or LOC100274506 [GRMZM2G043602] or LOC100383092 [GRMZM2G135277] or LOC103646607 [GRMZM2G351023] or GRMZM2G118183 or GRMZM2G416110 or GRMZM2G118183 or LOC100273168 [GRMZM2G099696] or GRMZM2G118183 or LOC100272980 [GRMZM5G853065] or GRMZM2G118183 or LOC100272980 [GRMZM2G141256] or GRMZM2G118183 or LOC100384630 [GRMZM2G053958] or GRMZM2G118183 or LOC100274506 [GRMZM2G043602] or GRMZM2G118183 or LOC103646607 [GRMZM2G351023] or GRMZM2G416110 or LOC100273168 [GRMZM2G099696] or GRMZM2G416110 or LOC100272980 [GRMZM5G853065] or GRMZM2G416110 or LOC100272980 [GRMZM2G141256] or GRMZM2G416110 or LOC100384630 [GRMZM2G053958] or GRMZM2G416110 or LOC100274506 [GRMZM2G043602] or GRMZM2G416110 or LOC103646607 [GRMZM2G351023] or LOC100273168 [GRMZM2G099696] or LOC100272980 [GRMZM5G853065] or LOC100273168 [GRMZM2G099696] or LOC100272980 [GRMZM2G141256] or LOC100273168 [GRMZM2G099696] or LOC100384630 [GRMZM2G053958] or LOC100273168 [GRMZM2G099696] or LOC100274506 [GRMZM2G043602] or LOC100273168 [GRMZM2G099696] or LOC103646607 [GRMZM2G351023] or LOC100272980 [GRMZM5G853065] or LOC100272980 [GRMZM2G141256] or LOC100272980 [GRMZM5G853065] or LOC100384630 [GRMZM2G053958] or LOC100272980 [GRMZM5G853065] or LOC100274506 [GRMZM2G043602] or LOC100272980 [GRMZM5G853065] or LOC103646607 [GRMZM2G351023] or LOC100272980 [GRMZM2G141256] or LOC100384630 [GRMZM2G053958] or LOC100272980 [GRMZM2G141256] or LOC100274506 [GRMZM2G043602] or LOC100272980 [GRMZM2G141256] or LOC103646607 [GRMZM2G351023] or LOC100384630 [GRMZM2G053958] or LOC100274506 [GRMZM2G043602] or LOC100384630 [GRMZM2G053958] or LOC103646607 [GRMZM2G351023] or LOC100274506 [GRMZM2G043602] or LOC103646607 [GRMZM2G351023]